Transport, periplasmatic in Prevotella disiens JCM 6334
Subsystem of AGORA2 Prevotella disiens JCM 6334, a genome-scale metabolic model of Prevotella disiens JCM 6334, version 2.01. It holds 171 reactions.
Reactions are grouped by the subsystem they have in other AGORA2 strains.

1. meso-2,6-Diaminoheptanedioate diffusion extracellular to periplasm (26DAP_Mtex)
   meso-2,6-Diaminoheptanedioate [extracellular] <-> meso-2,6-Diaminoheptanedioate [periplasm]

2. meso-2,6-Diaminoheptanedioate transport via proton symport, reversible, periplasmatic (26DAPt2rpp)
   meso-2,6-Diaminoheptanedioate [periplasm] + H+ [periplasm] <-> meso-2,6-Diaminoheptanedioate [cytoplasm] + H+ [cytoplasm]

3. 2-Demethylmenaquinone 8 diffusion extracellular to periplasm (2DMMQ8tex)
   2-Demethylmenaquinone 8 [extracellular] <-> 2-Demethylmenaquinone 8 [periplasm]

4. 2-Demethylmenaquinone 8 uptake via ABC transporter, periplasmatic (2DMMQ8abcpp)
   2-Demethylmenaquinone 8 [periplasm] + ATP [cytoplasm] + H2O [cytoplasm] -> 2-Demethylmenaquinone 8 [cytoplasm] + ADP [cytoplasm] + H+ [cytoplasm] + phosphate [cytoplasm]

5. 4-Aminobenzoate diffusion extracellular to periplasm (4ABZtex)
   4-Aminobenzoate [extracellular] <-> 4-Aminobenzoate [periplasm]

6. 4-aminobenzoic acid transport via proton symport, periplasmatic (4ABZt2pp)
   4-Aminobenzoate [periplasm] + H+ [periplasm] -> 4-Aminobenzoate [cytoplasm] + H+ [cytoplasm]

7. acetate diffusion extracellular to periplasm (ACtex)
   Acetate [extracellular] <-> Acetate [periplasm]

8. acetate transporter, periplasmatic (ACtrpp)
   Acetate [periplasm] <-> Acetate [cytoplasm]

9. Adenosine diffusion extracellular to periplasm (ADNtex)
   Adenosine [extracellular] <-> Adenosine [periplasm]

10. Adenosine Transport Cnt3, periplasmatic (ADNCNT3tcpp)
   Adenosine [periplasm] + H+ [periplasm] <-> Adenosine [cytoplasm] + H+ [cytoplasm]

11. Adenosylcobalamin diffusion extracellular to periplasm (ADOCBLtex)
   Adenosylcobalamin [extracellular] <-> Adenosylcobalamin [periplasm]

12. Adenosylcobalamin transport via ABC system, periplasmatic (ADOCBLabcpp)
   Adenosylcobalamin [periplasm] + ATP [cytoplasm] + H2O [cytoplasm] -> Adenosylcobalamin [cytoplasm] + ADP [cytoplasm] + H+ [cytoplasm] + phosphate [cytoplasm]

13. L-alanine diffusion extracellular to periplasm (ALA_Ltex)
   L-alanine [extracellular] <-> L-alanine [periplasm]

14. L-Alanine Reversible Transport via Proton Symport, periplasmatic (ALAt2rpp)
   L-alanine [periplasm] + H+ [periplasm] <-> L-alanine [cytoplasm] + H+ [cytoplasm]

15. L-arginine diffusion extracellular to periplasm (ARG_Ltex)
   L-arginine [extracellular] <-> L-arginine [periplasm]

16. L arginine transport in via proton symport, periplasmatic (ARGt2pp)
   L-arginine [periplasm] + H+ [periplasm] -> L-arginine [cytoplasm] + H+ [cytoplasm]

17. L-asparagine diffusion extracellular to periplasm (ASN_Ltex)
   L-asparagine [extracellular] <-> L-asparagine [periplasm]

18. L-asparagine reversible transport via proton symport, periplasmatic (ASNt2rpp)
   L-asparagine [periplasm] + H+ [periplasm] <-> L-asparagine [cytoplasm] + H+ [cytoplasm]

19. calcium(2+) diffusion extracellular to periplasm (CA2tex), EC 3.6.3.8
   calcium(2+) [extracellular] <-> calcium(2+) [periplasm]

20. Calcium transport via proton antiport, irreversible, periplasmatic (CAt4ipp)
   calcium(2+) [periplasm] + H+ [cytoplasm] -> calcium(2+) [cytoplasm] + H+ [periplasm]

21. Cob(I)alamin diffusion extracellular to periplasm (CBL1tex)
   Cob(I)alamin [extracellular] <-> Cob(I)alamin [periplasm]

22. Cob(1)alamin transport via ABC system, periplasmatic (CBL1abcpp), EC 3.6.3.33
   ATP [cytoplasm] + Cob(I)alamin [periplasm] + H2O [cytoplasm] -> ADP [cytoplasm] + Cob(I)alamin [cytoplasm] + H+ [cytoplasm] + phosphate [cytoplasm]

23. Cob(II)alamin diffusion extracellular to periplasm (CBL2tex)
   Cob(II)alamin [extracellular] <-> Cob(II)alamin [periplasm]

24. Cob(II)alamin transport via ABC system, periplasmatic (CBL2abcpp)
   ATP [cytoplasm] + Cob(II)alamin [periplasm] + H2O [cytoplasm] -> ADP [cytoplasm] + Cob(II)alamin [cytoplasm] + H+ [cytoplasm] + phosphate [cytoplasm]

25. cadmium transport out via ABC system, periplasmatic (CD2abc1pp)
   ATP [cytoplasm] + Cadmium [cytoplasm] + H2O [cytoplasm] -> ADP [cytoplasm] + Cadmium [periplasm] + H+ [cytoplasm] + phosphate [cytoplasm]

26. cadmium transport out via antiport, reversible, periplasmatic (CD2t6rpp)
   Cadmium [cytoplasm] + H+ [periplasm] + potassium [periplasm] <-> Cadmium [periplasm] + H+ [cytoplasm] + potassium [cytoplasm]

27. Cadmium diffusion extracellular to periplasm (CD2tex)
   Cadmium [extracellular] <-> Cadmium [periplasm]

28. potassium transport via uniport reversible (facilitated diffusion), periplasmatic (Kt1rpp)
   potassium [periplasm] <-> potassium [cytoplasm]

29. potassium proton antiporter irreversible, periplasmatic (Kt3pp)
   H+ [periplasm] + potassium [cytoplasm] -> H+ [cytoplasm] + potassium [periplasm]

30. potassium diffusion extracellular to periplasm (Ktex)
   potassium [extracellular] <-> potassium [periplasm]

31. ZN2t4, periplasmatic (ZN2t4pp)
   H+ [periplasm] + potassium [periplasm] + Zinc [cytoplasm] <-> H+ [cytoplasm] + potassium [cytoplasm] + Zinc [periplasm]

32. Zinc diffusion extracellular to periplasm (ZN2tex)
   Zinc [extracellular] <-> Zinc [periplasm]

33. L-cysteinylglycine diffusion extracellular to periplasm (CGLYtex)
   L-cysteinylglycine [extracellular] <-> L-cysteinylglycine [periplasm]

34. Cys-Gly Transport in via Proton Symport, periplasmatic (CGLYt3_2_pp)
   L-cysteinylglycine [periplasm] + 2 H+ [periplasm] -> L-cysteinylglycine [cytoplasm] + 2 H+ [cytoplasm]

35. Chloride diffusion extracellular to periplasm (CLtex)
   Chloride [extracellular] <-> Chloride [periplasm]

36. Major Facilitator(MFS) TCDB:2.A.1.14.6, periplasmatic (r2137pp)
   Chloride [periplasm] <-> Chloride [cytoplasm]

37. carbon dioxide diffusion extracellular to periplasm (CO2tex)
   CO2 [extracellular] <-> CO2 [periplasm]

38. CO2 Transporter via Diffusion, periplasmatic (CO2tpp)
   CO2 [periplasm] <-> CO2 [cytoplasm]

39. Co2+ diffusion extracellular to periplasm (COBALT2tex)
   Co2+ [extracellular] <-> Co2+ [periplasm]

40. Cobalt transport via ABC system, periplasmatic (Coabcpp)
   ATP [cytoplasm] + Co2+ [periplasm] + H2O [cytoplasm] -> ADP [cytoplasm] + Co2+ [cytoplasm] + H+ [cytoplasm] + phosphate [cytoplasm]

41. chromate transport out via proton antiport, periplasmatic (CRO4t3pp)
   chromate [cytoplasm] + H+ [periplasm] <-> chromate [periplasm] + H+ [cytoplasm]

42. chromate diffusion extracellular to periplasm (CRO4tex)
   chromate [extracellular] <-> chromate [periplasm]

43. Cu2+ diffusion extracellular to periplasm (CU2tex)
   Cu2+ [extracellular] <-> Cu2+ [periplasm]

44. Copper transport via ABC system, periplasmatic (Cuabcpp)
   ATP [cytoplasm] + Cu2+ [periplasm] + H2O [cytoplasm] -> ADP [cytoplasm] + Cu2+ [cytoplasm] + H+ [cytoplasm] + phosphate [cytoplasm]

45. Copper export via ATPase, periplasmatic (Cut1pp)
   ATP [cytoplasm] + Cu2+ [cytoplasm] + H2O [cytoplasm] -> ADP [cytoplasm] + Cu2+ [periplasm] + H+ [cytoplasm] + phosphate [cytoplasm]

46. Cytidine diffusion extracellular to periplasm (CYTDtex)
   Cytidine [extracellular] <-> Cytidine [periplasm]

47. Cytidine Transport in via Proton Symport, Reversible, periplasmatic (CYTDt2rpp)
   Cytidine [periplasm] + H+ [periplasm] <-> Cytidine [cytoplasm] + H+ [cytoplasm]

48. 2-deoxyadenosine diffusion extracellular to periplasm (DAD_2tex)
   2-deoxyadenosine [extracellular] <-> 2-deoxyadenosine [periplasm]

49. deoxyadenosine transport in via proton symport reversible, periplasmatic (DADNt2rpp)
   2-deoxyadenosine [periplasm] + H+ [periplasm] <-> 2-deoxyadenosine [cytoplasm] + H+ [cytoplasm]

50. Deoxycytidine diffusion extracellular to periplasm (DCYTtex)
   Deoxycytidine [extracellular] <-> Deoxycytidine [periplasm]

51. deoxycytidine transport in via proton symport reversible, periplasmatic (DCYTt2rpp)
   Deoxycytidine [periplasm] + H+ [periplasm] <-> Deoxycytidine [cytoplasm] + H+ [cytoplasm]

52. Dextrin diffusion extracellular to periplasm (DEXTRINtex)
   Dextrin [extracellular] <-> Dextrin [periplasm]

53. Dextrin uptake via ABC transporter, periplasmatic (DEXTRINabcpp)
   ATP [cytoplasm] + Dextrin [periplasm] + H2O [cytoplasm] -> ADP [cytoplasm] + Dextrin [cytoplasm] + H+ [cytoplasm] + phosphate [cytoplasm]

54. Deoxyguanosine diffusion extracellular to periplasm (DGSNtex)
   Deoxyguanosine [extracellular] <-> Deoxyguanosine [periplasm]

55. deoxyguanosine transport in via proton symport, periplasmatic (DGSNt2pp)
   Deoxyguanosine [periplasm] + H+ [periplasm] -> Deoxyguanosine [cytoplasm] + H+ [cytoplasm]

56. Deoxyinosine diffusion extracellular to periplasm (DINtex)
   Deoxyinosine [extracellular] <-> Deoxyinosine [periplasm]

57. deoxyinosine transport in via proton symport, periplasmatic (DINSt2pp)
   Deoxyinosine [periplasm] + H+ [periplasm] -> Deoxyinosine [cytoplasm] + H+ [cytoplasm]

58. Deoxyuridine diffusion extracellular to periplasm (DURItex)
   Deoxyuridine [extracellular] <-> Deoxyuridine [periplasm]

59. deoxyuridine transport in via proton symport, periplasmatic (DURIt2pp)
   Deoxyuridine [periplasm] + H+ [periplasm] -> Deoxyuridine [cytoplasm] + H+ [cytoplasm]

60. Fe2+ diffusion extracellular to periplasm (FE2tex)
   Fe2+ [extracellular] <-> Fe2+ [periplasm]

61. iron (II) transport via ABC system, periplasmatic (FE2abcpp)
   ATP [cytoplasm] + Fe2+ [periplasm] + H2O [cytoplasm] -> ADP [cytoplasm] + Fe2+ [cytoplasm] + H+ [cytoplasm] + phosphate [cytoplasm]

62. Fe3+ diffusion extracellular to periplasm (FE3tex)
   Fe3+ [extracellular] <-> Fe3+ [periplasm]

63. iron (III) transport via ABC system, periplasmatic (FE3abcpp), EC 3.6.3.30
   ATP [cytoplasm] + Fe3+ [periplasm] + H2O [cytoplasm] -> ADP [cytoplasm] + Fe3+ [cytoplasm] + H+ [cytoplasm] + phosphate [cytoplasm]

64. Formate diffusion extracellular to periplasm (FORtex)
   Formate [extracellular] <-> Formate [periplasm]

65. formate transport via diffusion, periplasmatic (FORtpp)
   Formate [periplasm] <-> Formate [cytoplasm]

66. D-Fructose diffusion extracellular to periplasm (FRUtex)
   D-Fructose [extracellular] <-> D-Fructose [periplasm]

67. D-fructose transport in via proton symport reversible, periplasmatic (FRUt2rpp)
   D-Fructose [periplasm] + H+ [periplasm] <-> D-Fructose [cytoplasm] + H+ [cytoplasm]

68. Fumarate diffusion extracellular to periplasm (FUMtex)
   Fumarate [extracellular] <-> Fumarate [periplasm]

69. fumarate irreversible transport via symport, periplasmatic (FUMt2pp)
   Fumarate [periplasm] + H+ [periplasm] -> Fumarate [cytoplasm] + H+ [cytoplasm]

70. glycolaldehyde diffusion extracellular to periplasm (GCALDtex)
   glycolaldehyde [extracellular] <-> glycolaldehyde [periplasm]

71. Glycoaldehydye reversible transport, periplasmatic (GCALDtpp)
   glycolaldehyde [periplasm] <-> glycolaldehyde [cytoplasm]

72. D-glucose diffusion extracellular to periplasm (GLC_Dtex)
   D-glucose [extracellular] <-> D-glucose [periplasm]

73. D-glucose transport via ABC system, periplasmatic (GLCabcpp), EC 3.6.3.17
   ATP [cytoplasm] + D-glucose [periplasm] + H2O [cytoplasm] -> ADP [cytoplasm] + D-glucose [cytoplasm] + H+ [cytoplasm] + phosphate [cytoplasm]

74. glycogen, structure 2 (glycogenin-1,6-{7[1,4-Glc], 4[1,4-Glc]}) diffusion extracellular to periplasm (GLYGN2tex)
   glycogen, structure 2 (glycogenin-1,6-{7[1,4-Glc], 4[1,4-Glc]}) [extracellular] <-> glycogen, structure 2 (glycogenin-1,6-{7[1,4-Glc], 4[1,4-Glc]}) [periplasm]

75. glycogen, structure 4 (glycogenin-1,6-{2[1,4-Glc], [1,4-Glc]}) diffusion extracellular to periplasm (GLYGN4tex)
   glycogen, structure 4 (glycogenin-1,6-{2[1,4-Glc], [1,4-Glc]}) [extracellular] <-> glycogen, structure 4 (glycogenin-1,6-{2[1,4-Glc], [1,4-Glc]}) [periplasm]

76. glycogen, structure 5 (glycogenin-2[1,4-Glc]) diffusion extracellular to periplasm (GLYGN5tex)
   glycogen, structure 5 (glycogenin-2[1,4-Glc]) [extracellular] <-> glycogen, structure 5 (glycogenin-2[1,4-Glc]) [periplasm]

77. Guanosine diffusion extracellular to periplasm (GSNtex)
   Guanosine [extracellular] <-> Guanosine [periplasm]

78. Guanosine Transport in via Proton Symport Reversible, periplasmatic (GSNt2rpp)
   Guanosine [periplasm] + H+ [periplasm] <-> Guanosine [cytoplasm] + H+ [cytoplasm]

79. Oxidized glutathione diffusion extracellular to periplasm (GTHOXtex)
   Oxidized glutathione [extracellular] <-> Oxidized glutathione [periplasm]

80. oxidized glutathione irreversible uniport, periplasmatic (GTHOXti3pp)
   Oxidized glutathione [periplasm] -> Oxidized glutathione [cytoplasm]

81. Guanine diffusion extracellular to periplasm (GUAtex)
   Guanine [extracellular] <-> Guanine [periplasm]

82. guanine transport in via proton symport, periplasmatic (GUAt2pp)
   Guanine [periplasm] + H+ [periplasm] -> Guanine [cytoplasm] + H+ [cytoplasm]

83. Water diffusion extracellular to periplasm (H2Otex)
   H2O [extracellular] <-> H2O [periplasm]

84. H2O Transport via Diffusion, periplasmatic (H2Otpp)
   H2O [periplasm] <-> H2O [cytoplasm]

85. Mercury (Hg+2) ABC transporter, periplasmatic (HG2abcpp)
   ATP [cytoplasm] + H2O [cytoplasm] + Hg2+ [cytoplasm] -> ADP [cytoplasm] + H+ [cytoplasm] + Hg2+ [periplasm] + phosphate [cytoplasm]

86. Hg2+ diffusion extracellular to periplasm (HG2tex)
   Hg2+ [extracellular] <-> Hg2+ [periplasm]

87. L-histidine diffusion extracellular to periplasm (HIS_Ltex)
   L-histidine [extracellular] <-> L-histidine [periplasm]

88. L-histidine reversible transport via proton symport, periplasmatic (HISt2rpp)
   H+ [periplasm] + L-histidine [periplasm] <-> H+ [cytoplasm] + L-histidine [cytoplasm]

89. Hypoxanthine diffusion extracellular to periplasm (HXANtex)
   Hypoxanthine [extracellular] <-> Hypoxanthine [periplasm]

90. Hypoxanthine transport irreversible, periplasmatic (HYXNtipp)
   Hypoxanthine [periplasm] -> Hypoxanthine [cytoplasm]

91. proton diffusion extracellular to periplasm (Htex)
   H+ [extracellular] <-> H+ [periplasm]

92. L-isoleucine diffusion extracellular to periplasm (ILE_Ltex)
   L-isoleucine [extracellular] <-> L-isoleucine [periplasm]

93. L-isoleucine reversible transport via proton symport, periplasmatic (ILEt2rpp)
   H+ [periplasm] + L-isoleucine [periplasm] <-> H+ [cytoplasm] + L-isoleucine [cytoplasm]

94. Inosine diffusion extracellular to periplasm (INStex)
   Inosine [extracellular] <-> Inosine [periplasm]

95. Inosine Transport in via Proton Symport, Reversible, periplasmatic (INSt2pp)
   H+ [periplasm] + Inosine [periplasm] <-> H+ [cytoplasm] + Inosine [cytoplasm]

96. Isobutyrate, 2-Methylpropanoate diffusion extracellular to periplasm (ISOBUTtex)
   Isobutyrate, 2-Methylpropanoate [extracellular] <-> Isobutyrate, 2-Methylpropanoate [periplasm]

97. Isobutyrate transport via proton symport, periplasmatic (ISOBUTt2rpp)
   H+ [periplasm] + Isobutyrate, 2-Methylpropanoate [periplasm] <-> H+ [cytoplasm] + Isobutyrate, 2-Methylpropanoate [cytoplasm]

98. Isocaproate diffusion extracellular to periplasm (ISOCAPRtex)
   Isocaproate [extracellular] <-> Isocaproate [periplasm]

99. Isocaproate transport via proton symport, periplasmatic (ISOCAPRt2rpp)
   H+ [periplasm] + Isocaproate [periplasm] <-> H+ [cytoplasm] + Isocaproate [cytoplasm]

100. Isovalerate, 3-Methylbutanoate diffusion extracellular to periplasm (ISOVALtex)
   Isovalerate, 3-Methylbutanoate [extracellular] <-> Isovalerate, 3-Methylbutanoate [periplasm]

101. Isovalerate transport via proton symport, periplasmatic (ISOVALt2rpp)
   H+ [periplasm] + Isovalerate, 3-Methylbutanoate [periplasm] <-> H+ [cytoplasm] + Isovalerate, 3-Methylbutanoate [cytoplasm]

102. D-lactate diffusion extracellular to periplasm (LAC_Dtex)
   D-lactate [extracellular] <-> D-lactate [periplasm]

103. D-Lactate Transport via Proton Symport, periplasmatic (D_LACt2pp)
   H+ [periplasm] + D-lactate [periplasm] <-> H+ [cytoplasm] + D-lactate [cytoplasm]

104. L-lactate diffusion extracellular to periplasm (LAC_Ltex)
   L-lactate [extracellular] <-> L-lactate [periplasm]

105. L-Lactate Reversible Transport via Proton Symport, periplasmatic (L_LACt2rpp)
   H+ [periplasm] + L-lactate [periplasm] <-> H+ [cytoplasm] + L-lactate [cytoplasm]

106. L-leucine diffusion extracellular to periplasm (LEU_Ltex)
   L-leucine [extracellular] <-> L-leucine [periplasm]

107. L-leucine reversible transport via proton symport, periplasmatic (LEUt2rpp)
   H+ [periplasm] + L-leucine [periplasm] <-> H+ [cytoplasm] + L-leucine [cytoplasm]

108. L-lysine diffusion extracellular to periplasm (LYS_Ltex)
   L-lysine [extracellular] <-> L-lysine [periplasm]

109. L-lysine transport out via proton antiport reversible, periplasmatic (LYSt3rpp)
   H+ [periplasm] + L-lysine [cytoplasm] <-> H+ [cytoplasm] + L-lysine [periplasm]

110. Maltose diffusion extracellular to periplasm (MALTtex)
   Maltose [extracellular] <-> Maltose [periplasm]

111. maltose transport via ABC system, periplasmatic (MALTabcpp), EC 3.6.3.19
   ATP [cytoplasm] + H2O [cytoplasm] + Maltose [periplasm] -> ADP [cytoplasm] + H+ [cytoplasm] + Maltose [cytoplasm] + phosphate [cytoplasm]

112. L-methionine diffusion extracellular to periplasm (MET_Ltex)
   L-methionine [extracellular] <-> L-methionine [periplasm]

113. L-methionine reversible transport via proton symport, periplasmatic (METt2rpp)
   H+ [periplasm] + L-methionine [periplasm] <-> H+ [cytoplasm] + L-methionine [cytoplasm]

114. magnesium diffusion extracellular to periplasm (MG2tex)
   magnesium [extracellular] <-> magnesium [periplasm]

115. magnesium transport via ABC system, periplasmatic (MG2abcpp)
   ATP [cytoplasm] + H2O [cytoplasm] + magnesium [periplasm] -> ADP [cytoplasm] + H+ [cytoplasm] + magnesium [cytoplasm] + phosphate [cytoplasm]

116. Menaquinone Secretion/ Uptake (Menaquinone 8), periplasmatic (MK8tpp)
   Menaquinone 8 [cytoplasm] <-> Menaquinone 8 [periplasm]

117. Menaquinone 8 diffusion extracellular to periplasm (MQN8tex)
   Menaquinone 8 [extracellular] <-> Menaquinone 8 [periplasm]

118. Mn2+ diffusion extracellular to periplasm (MN2tex)
   Mn2+ [extracellular] <-> Mn2+ [periplasm]

119. manganese transport in via proton symport, periplasmatic (MNt2pp)
   H+ [periplasm] + Mn2+ [periplasm] -> H+ [cytoplasm] + Mn2+ [cytoplasm]

120. Sodium diffusion extracellular to periplasm (NA1tex)
   Sodium [extracellular] <-> Sodium [periplasm]

121. Nicotinic acid transport by proton symport reversible, periplasmatic (NACt2rpp)
   H+ [cytoplasm] + Nicotinate [cytoplasm] <-> H+ [periplasm] + Nicotinate [periplasm]

122. Nicotinate diffusion extracellular to periplasm (NACtex)
   Nicotinate [extracellular] <-> Nicotinate [periplasm]

123. Sodium Proton Antiporter (H:Na Is 1:1), periplasmatic (NAt3_1pp)
   H+ [periplasm] + Sodium [cytoplasm] <-> H+ [cytoplasm] + Sodium [periplasm]

124. Transport of Ammonium ion, periplasmatic (NH4tbpp)
   Ammonium [periplasm] <-> Ammonium [cytoplasm]

125. Ammonium diffusion extracellular to periplasm (NH4tex)
   Ammonium [extracellular] <-> Ammonium [periplasm]

126. O2 diffusion extracellular to periplasm (O2tex)
   O2 [extracellular] <-> O2 [periplasm]

127. O2 Transport (Diffusion), periplasmatic (O2tpp)
   O2 [periplasm] <-> O2 [cytoplasm]

128. Lead diffusion extracellular to periplasm (PBtex)
   Lead [extracellular] <-> Lead [periplasm]

129. Lead (Pb+2) ABC transporter, periplasmatic (PBtpp)
   ATP [cytoplasm] + H2O [cytoplasm] + Lead [cytoplasm] -> ADP [cytoplasm] + H+ [cytoplasm] + Lead [periplasm] + phosphate [cytoplasm]

130. Protoheme diffusion extracellular to periplasm (PHEMEtex)
   Protoheme [extracellular] <-> Protoheme [periplasm]

131. Heme transport via ABC system, periplasmatic (HEMEtipp)
   ATP [cytoplasm] + H2O [cytoplasm] + Protoheme [periplasm] -> ADP [cytoplasm] + H+ [cytoplasm] + Protoheme [cytoplasm] + phosphate [cytoplasm]

132. L-phenylalanine diffusion extracellular to periplasm (PHE_Ltex)
   L-phenylalanine [extracellular] <-> L-phenylalanine [periplasm]

133. L-phenylalanine reversible transport via proton symport, periplasmatic (PHEt2rpp)
   H+ [periplasm] + L-phenylalanine [periplasm] <-> H+ [cytoplasm] + L-phenylalanine [cytoplasm]

134. PIt6b irreversible, periplasmatic (PIt6bipp)
   H+ [periplasm] + phosphate [periplasm] -> H+ [cytoplasm] + phosphate [cytoplasm]

135. PIt7ir, periplasmatic (PIt7irpp)
   3 Sodium [periplasm] + phosphate [periplasm] -> 3 Sodium [cytoplasm] + phosphate [cytoplasm]

136. hydrogenphosphate diffusion extracellular to periplasm (PItex)
   phosphate [extracellular] <-> phosphate [periplasm]

137. (R)-Pantothenate diffusion extracellular to periplasm (PNTO_Rtex)
   (R)-Pantothenate [extracellular] <-> (R)-Pantothenate [periplasm]

138. Pantothenate transport via ECF transporter, periplasmatic (PNTOabcpp)
   ATP [cytoplasm] + H2O [cytoplasm] + (R)-Pantothenate [periplasm] -> ADP [cytoplasm] + H+ [cytoplasm] + phosphate [cytoplasm] + (R)-Pantothenate [cytoplasm]

139. Propionate transport via proton symport reversible, periplasmatic (PPAt2rpp)
   H+ [cytoplasm] + Propionate [cytoplasm] <-> H+ [periplasm] + Propionate [periplasm]

140. propionate diffusion extracellular to periplasm (PPAtex)
   Propionate [extracellular] <-> Propionate [periplasm]

141. Diphosphate export via proton symport, periplasmatic (PPIt2epp)
   H+ [cytoplasm] + Diphosphate [cytoplasm] -> H+ [periplasm] + Diphosphate [periplasm]

142. Diphosphate diffusion extracellular to periplasm (PPItex)
   Diphosphate [extracellular] <-> Diphosphate [periplasm]

143. L-proline diffusion extracellular to periplasm (PRO_Ltex)
   L-proline [extracellular] <-> L-proline [periplasm]

144. Transport of Proline via Pat4, periplasmatic (PROPAT4tepp)
   L-proline [periplasm] <-> L-proline [cytoplasm]

145. Ubiquinone-8 uptake via ABC transporter, periplasmatic (Q8abcpp)
   ATP [cytoplasm] + H2O [cytoplasm] + Ubiquinone-8 [periplasm] -> ADP [cytoplasm] + H+ [cytoplasm] + phosphate [cytoplasm] + Ubiquinone-8 [cytoplasm]

146. Ubiquinone-8 diffusion extracellular to periplasm (Q8tex)
   Ubiquinone-8 [extracellular] <-> Ubiquinone-8 [periplasm]

147. Siroheme diffusion extracellular to periplasm (SHEMEtex)
   Siroheme [extracellular] <-> Siroheme [periplasm]

148. Siroheme transport via ABC system, periplasmatic (SHEMEabcpp)
   ATP [cytoplasm] + H2O [cytoplasm] + Siroheme [periplasm] -> ADP [cytoplasm] + H+ [cytoplasm] + phosphate [cytoplasm] + Siroheme [cytoplasm]

149. sulfate diffusion extracellular to periplasm (SO4tex)
   sulfate [extracellular] <-> sulfate [periplasm]

150. sulfate transport in via proton symport, periplasmatic (SO4t2pp)
   H+ [periplasm] + sulfate [periplasm] <-> H+ [cytoplasm] + sulfate [cytoplasm]

151. Spermidine diffusion extracellular to periplasm (SPMDtex)
   Spermidine [extracellular] <-> Spermidine [periplasm]

152. spermidine transport via ABC system, periplasmatic (SPMDabcpp), EC 3.6.3.31
   ATP [cytoplasm] + H2O [cytoplasm] + Spermidine [periplasm] -> ADP [cytoplasm] + H+ [cytoplasm] + phosphate [cytoplasm] + Spermidine [cytoplasm]

153. starch, structure 1 (1,6-{7[1,4-Glc], 4[1,4-Glc]}) diffusion extracellular to periplasm (STRCH1tex)
   starch, structure 1 (1,6-{7[1,4-Glc], 4[1,4-Glc]}) [extracellular] <-> starch, structure 1 (1,6-{7[1,4-Glc], 4[1,4-Glc]}) [periplasm]

154. starch, structure 2 (1,6-{2[1,4-Glc], [1,4-Glc]}) diffusion extracellular to periplasm (STRCH2tex)
   starch, structure 2 (1,6-{2[1,4-Glc], [1,4-Glc]}) [extracellular] <-> starch, structure 2 (1,6-{2[1,4-Glc], [1,4-Glc]}) [periplasm]

155. Succinate diffusion extracellular to periplasm (SUCCtex)
   Succinate [extracellular] <-> Succinate [periplasm]

156. succinate transport via proton symport, periplasmatic (SUCCt2rpp)
   H+ [periplasm] + Succinate [periplasm] <-> H+ [cytoplasm] + Succinate [cytoplasm]

157. L-threonine diffusion extracellular to periplasm (THR_Ltex)
   L-threonine [extracellular] <-> L-threonine [periplasm]

158. L-threonine reversible transport via proton symport, periplasmatic (THRt2rpp)
   H+ [periplasm] + L-threonine [periplasm] <-> H+ [cytoplasm] + L-threonine [cytoplasm]

159. Thymidine diffusion extracellular to periplasm (THYMDtex)
   Thymidine [extracellular] <-> Thymidine [periplasm]

160. Thymidine Transport in via Proton Symport Reversible, periplasmatic (THMDt2rpp)
   H+ [periplasm] + Thymidine [periplasm] <-> H+ [cytoplasm] + Thymidine [cytoplasm]

161. L-tryptophan diffusion extracellular to periplasm (TRP_Ltex)
   L-tryptophan [extracellular] <-> L-tryptophan [periplasm]

162. L-tryptophan reversible transport via proton symport, periplasmatic (TRPt2rpp)
   H+ [periplasm] + L-tryptophan [periplasm] <-> H+ [cytoplasm] + L-tryptophan [cytoplasm]

163. Tyr-194 of apo-glycogenin protein (primer for glycogen synthesis) diffusion extracellular to periplasm (TYR_GGNtex)
   Tyr-194 of apo-glycogenin protein (primer for glycogen synthesis) [extracellular] <-> Tyr-194 of apo-glycogenin protein (primer for glycogen synthesis) [periplasm]

164. L-tyrosine diffusion extracellular to periplasm (TYR_Ltex)
   L-tyrosine [extracellular] <-> L-tyrosine [periplasm]

165. L-tyrosine reversible transport via proton symport, periplasmatic (TYRt2rpp)
   H+ [periplasm] + L-tyrosine [periplasm] <-> H+ [cytoplasm] + L-tyrosine [cytoplasm]

166. uracil diffusion extracellular to periplasm (URAtex)
   uracil [extracellular] <-> uracil [periplasm]

167. uracil transport in via proton symport, periplasmatic (URAt2pp)
   H+ [periplasm] + uracil [periplasm] -> H+ [cytoplasm] + uracil [cytoplasm]

168. Uridine diffusion extracellular to periplasm (URItex)
   Uridine [extracellular] <-> Uridine [periplasm]

169. Uridine Transport in via Proton Symport Reversible, periplasmatic (URIt2rpp)
   H+ [periplasm] + Uridine [periplasm] <-> H+ [cytoplasm] + Uridine [cytoplasm]

170. L-valine diffusion extracellular to periplasm (VAL_Ltex)
   L-valine [extracellular] <-> L-valine [periplasm]

171. L-valine reversible transport via proton symport, periplasmatic (VALt2rpp)
   H+ [periplasm] + L-valine [periplasm] <-> H+ [cytoplasm] + L-valine [cytoplasm]